2828363.26 (emmamglass/ProbioticsAndWomensHealth): Sulfur metabolism
Organism: Corynebacterium kroppenstedtii
6 reactions and 13 genes.
The model file names no subsystems; reactions are grouped by the subsystem or pathway that their identifiers have in BiGG, VMH, KEGG or MetaCyc, so a group may be only a fragment of its pathway.
The model names genes by KEGG entries, such as ckp:ckrop_0297. These are probably homologs, not this organism's own genes.

- HCN + H2S2O3 <=> Thiocyanate + Sulfite + H+ in the cytosol. thiosulfate:cyanide sulfurtranserase (EC 2.8.1.1), encoded by ckp:ckrop_0297 or ckp:ckrop_0814 or bri:FDF13_08965 or ckp:ckrop_1541.
- 3-phosphoadenylylsulfate + trdrd <=> Adenosine 3-5-bisphosphate + H+ + Sulfite + trdox in the cytosol. Phosphoadenylyl-Sulfate Reductase (Thioredoxin) (EC 1.8.4.8), encoded by chm:B842_11760 or ckp:ckrop_1692.
- Alkanesulfonate + O2 + FMNH2 <=> RCHO + H2O + FMN + Sulfite in the cytosol. alkanesulfonate, reduced-FMN:oxygen oxidoreductase (EC 1.14.14.5), encoded by pam:PANA_1376 or ckp:ckrop_1423.
- 6 H+ + Sulfite + 6 Reducedferredoxin <=> 3 H2O + H2S + 6 Oxidizedferredoxin in the cytosol. Sulfite Reductase (Ferredoxin) (EC 1.8.7.1), encoded by ckp:ckrop_1693.
- Decylubiquinone + 2 H2S2O3 <=> Decylubiquinol + Tetrathionate in the cytosol. thiosulfate:6-decylubiquinone oxidoreductase (EC 1.8.5.2), encoded by aamb:D1866_07865 or plak:A1s21155_01840.
- H2O + 3-phosphoadenylylsulfate => Phosphate + APS in the cytosol. 3'-Phospho-5'-Adenylyl Sulfate 3'-Phosphohydrolase (EC 3.1.3.7), encoded by rcr:NCTC10994_00897 or ckp:ckrop_0462.

Genes: ckp:ckrop_0297, ckp:ckrop_0814, bri:FDF13_08965, ckp:ckrop_1541, chm:B842_11760, ckp:ckrop_1692, pam:PANA_1376, ckp:ckrop_1423, ckp:ckrop_1693, aamb:D1866_07865, plak:A1s21155_01840, rcr:NCTC10994_00897, ckp:ckrop_0462